Pathway: Biosynthesis of cofactors - Oceanisphaera avium (part 1 of 2)
KEGG pathway ocm01240
Organism: Oceanisphaera avium (Prokaryotes > Bacteria > other Gammaproteobacteria > Oceanisphaera)
The steps and any description are KEGG's general ones. This genome's genes are matched to them by orthology.
Class: Pathway map

Heme biosynthesis, plants and bacteria, glutamate => heme (module M00121, complete in this genome):
1. L-Glutamate => L-Glutamyl-tRNA(Glu). tRNA(Glu) + L-Glutamate + ATP <=> L-Glutamyl-tRNA(Glu) + Diphosphate + AMP (R05578, EC 6.1.1.17). Catalysed by glutamyl-tRNA synthetase: CBP12_06920.
2. L-Glutamyl-tRNA(Glu) => (S)-4-Amino-5-oxopentanoate. L-Glutamyl-tRNA(Glu) + NADPH + H+ <=> (S)-4-Amino-5-oxopentanoate + tRNA(Glu) + NADP+ (R04109, EC 1.2.1.70). Catalysed by glutamyl-tRNA reductase: CBP12_06225.
3. (S)-4-Amino-5-oxopentanoate => 5-Aminolevulinate. 5-Aminolevulinate <=> (S)-4-Amino-5-oxopentanoate (R02272, EC 5.4.3.8). Catalysed by glutamate-1-semialdehyde 2,1-aminomutase: CBP12_08845.
4. 5-Aminolevulinate => Porphobilinogen. 2 5-Aminolevulinate <=> Porphobilinogen + 2 H2O (R00036, EC 4.2.1.24). Catalysed by porphobilinogen synthase: CBP12_11545.
5. Porphobilinogen => Hydroxymethylbilane. 4 Porphobilinogen + H2O <=> Hydroxymethylbilane + 4 Ammonia (R00084, EC 2.5.1.61). Catalysed by hydroxymethylbilane synthase: CBP12_10065.
6. Hydroxymethylbilane => Uroporphyrinogen III. Hydroxymethylbilane <=> Uroporphyrinogen III + H2O (R03165, EC 4.2.1.75). Catalysed by uroporphyrinogen-III synthase: CBP12_10070.
7. Uroporphyrinogen III => Coproporphyrinogen III. Uroporphyrinogen III <=> Coproporphyrinogen III + 4 CO2 (R03197, EC 4.1.1.37). Catalysed by uroporphyrinogen decarboxylase: CBP12_07440.
8. Coproporphyrinogen III => Protoporphyrinogen IX. Coproporphyrinogen III + Oxygen <=> Protoporphyrinogen IX + 2 CO2 + 2 H2O (R03220, EC 1.3.3.3). Catalysed by coproporphyrinogen III oxidase: CBP12_11880. Alternatively: Coproporphyrinogen III + 2 S-Adenosyl-L-methionine <=> Protoporphyrinogen IX + 2 CO2 + 2 L-Methionine + 2 5'-Deoxyadenosine (R06895, EC 1.3.98.3). Catalysed by oxygen-independent coproporphyrinogen III oxidase: CBP12_09875.
9. Protoporphyrinogen IX => Protoporphyrin. Protoporphyrinogen IX + 3 Quinone <=> Protoporphyrin + 3 Hydroquinone (R09489, EC 1.3.5.3). Catalysed by menaquinone-dependent protoporphyrinogen oxidase: CBP12_10560.
10. Protoporphyrin => Heme. Protoporphyrin + Fe2+ <=> Heme + 2 H+ (R00310, EC 4.98.1.1). Catalysed by protoporphyrin/coproporphyrin ferrochelatase: CBP12_02440.

Riboflavin biosynthesis, plants and bacteria, GTP => riboflavin/FMN/FAD (module M00125, complete in this genome):
1. GTP => 2,5-Diamino-6-(5-phospho-D-ribosylamino)pyrimidin-4(3H)-one. GTP + 4 H2O <=> Formate + 2,5-Diamino-6-(5-phospho-D-ribosylamino)pyrimidin-4(3H)-one + 2 Orthophosphate (R00425, EC 3.5.4.25). Catalysed by GTP cyclohydrolase II: CBP12_02345; 3,4-dihydroxy 2-butanone 4-phosphate synthase / GTP cyclohydrolase II: CBP12_06685.
2. 2,5-Diamino-6-(5-phospho-D-ribosylamino)pyrimidin-4(3H)-one => 5-Amino-6-(5'-phosphoribosylamino)uracil. 2,5-Diamino-6-(5-phospho-D-ribosylamino)pyrimidin-4(3H)-one + H2O <=> 5-Amino-6-(5'-phosphoribosylamino)uracil + Ammonia (R03459, EC 3.5.4.26). Catalysed by diaminohydroxyphosphoribosylaminopyrimidine deaminase / 5-amino-6-(5-phosphoribosylamino)uracil reductase: CBP12_06690.
3. 5-Amino-6-(5'-phosphoribosylamino)uracil => 5-Amino-6-(5'-phospho-D-ribitylamino)uracil. 5-Amino-6-(5'-phospho-D-ribitylamino)uracil + NADP+ <=> 5-Amino-6-(5'-phosphoribosylamino)uracil + NADPH + H+ (R03458, EC 1.1.1.193). Catalysed by diaminohydroxyphosphoribosylaminopyrimidine deaminase / 5-amino-6-(5-phosphoribosylamino)uracil reductase: CBP12_06690.
4. 5-Amino-6-(5'-phospho-D-ribitylamino)uracil => 5-Amino-6-(1-D-ribitylamino)uracil. 5-Amino-6-(5'-phospho-D-ribitylamino)uracil + H2O <=> 5-Amino-6-(1-D-ribitylamino)uracil + Orthophosphate (R07280, EC 3.1.3.104). Catalysed by FMN hydrolase / 5-amino-6-(5-phospho-D-ribitylamino)uracil phosphatase: CBP12_10030.
5. New starting compound: D-Ribulose 5-phosphate => L-3,4-Dihydroxybutan-2-one 4-phosphate. D-Ribulose 5-phosphate <=> L-3,4-Dihydroxybutan-2-one 4-phosphate + Formate (R07281, EC 4.1.99.12). Catalysed by 3,4-dihydroxy 2-butanone 4-phosphate synthase / GTP cyclohydrolase II: CBP12_06685.
6. 5-Amino-6-(1-D-ribitylamino)uracil + L-3,4-Dihydroxybutan-2-one 4-phosphate => 6,7-Dimethyl-8-(D-ribityl)lumazine. 5-Amino-6-(1-D-ribitylamino)uracil + L-3,4-Dihydroxybutan-2-one 4-phosphate <=> 6,7-Dimethyl-8-(D-ribityl)lumazine + 2 H2O + Orthophosphate (R04457, EC 2.5.1.78). Catalysed by 6,7-dimethyl-8-ribityllumazine synthase: CBP12_06660, CBP12_07625.
7. 6,7-Dimethyl-8-(D-ribityl)lumazine => Riboflavin. 2 6,7-Dimethyl-8-(D-ribityl)lumazine <=> Riboflavin + 5-Amino-6-(1-D-ribitylamino)uracil (R00066, EC 2.5.1.9). Catalysed by riboflavin synthase: CBP12_03280.
8. Riboflavin => FMN. ATP + Riboflavin <=> ADP + FMN (R00549, EC 2.7.1.26). Catalysed by riboflavin kinase / FMN adenylyltransferase: CBP12_07820.
9. FMN => FAD. ATP + FMN <=> Diphosphate + FAD (R00161, EC 2.7.7.2). Catalysed by riboflavin kinase / FMN adenylyltransferase: CBP12_07820.

Ubiquinone biosynthesis, prokaryotes, chorismate (+ polyprenyl-PP) => ubiquinol (module M00117, complete in this genome):
1. Chorismate <=> 4-Hydroxybenzoate. 4-Hydroxybenzoate + Pyruvate <=> Chorismate (R01302, EC 4.1.3.40). Catalysed by chorismate lyase: CBP12_09310.
2. 4-Hydroxybenzoate + all-trans-Polyprenyl diphosphate => 4-Hydroxy-3-polyprenylbenzoate. all-trans-Polyprenyl diphosphate + 4-Hydroxybenzoate <=> 4-Hydroxy-3-polyprenylbenzoate + Diphosphate (R05000, EC 2.5.1.39). Catalysed by 4-hydroxybenzoate polyprenyltransferase: CBP12_09305.
3. 4-Hydroxy-3-polyprenylbenzoate => 2-Polyprenylphenol. 2-Polyprenylphenol + CO2 <=> 4-Hydroxy-3-polyprenylbenzoate (R04985, EC 4.1.1.98). Catalysed by 4-hydroxy-3-polyprenylbenzoate decarboxylase: CBP12_11570; flavin prenyltransferase: CBP12_08925.
4. 2-Polyprenylphenol => 2-Polyprenyl-6-hydroxyphenol. 2-Polyprenylphenol + NADPH + H+ + Oxygen <=> 2-Polyprenyl-6-hydroxyphenol + NADP+ + H2O (R08768, EC 1.14.13.240). Catalysed by 2-polyprenylphenol 6-hydroxylase: CBP12_01345.
5. 2-Polyprenyl-6-hydroxyphenol => 2-Polyprenyl-6-methoxyphenol. 2-Polyprenyl-6-hydroxyphenol + S-Adenosyl-L-methionine <=> 2-Polyprenyl-6-methoxyphenol + S-Adenosyl-L-homocysteine (R08769, EC 2.1.1.222). Catalysed by 2-polyprenyl-6-hydroxyphenyl methylase / 3-demethylubiquinone-9 3-methyltransferase: CBP12_01860.
6. 2-Polyprenyl-6-methoxyphenol => 2-Methoxy-6-all-trans-polyprenyl-1,4-benzoquinol. 2-Polyprenyl-6-methoxyphenol + Oxygen <=> 2-Methoxy-6-all-trans-polyprenyl-1,4-benzoquinol + H2O (R12658, EC 1.14.13.-). Catalysed by 2-octaprenyl-6-methoxyphenol hydroxylase: CBP12_01340.
7. 2-Methoxy-6-all-trans-polyprenyl-1,4-benzoquinol => 5-Methoxy-2-methyl-3-(all-trans-polyprenyl)benzene-1,4-diol. S-Adenosyl-L-methionine + 2-Methoxy-6-all-trans-polyprenyl-1,4-benzoquinol <=> S-Adenosyl-L-homocysteine + 5-Methoxy-2-methyl-3-(all-trans-polyprenyl)benzene-1,4-diol (R09737, EC 2.1.1.201). Catalysed by demethylmenaquinone methyltransferase / 2-methoxy-6-polyprenyl-1,4-benzoquinol methylase: CBP12_11510.
8. 5-Methoxy-2-methyl-3-(all-trans-polyprenyl)benzene-1,4-diol => 3-Demethylubiquinol. 5-Methoxy-2-methyl-3-(all-trans-polyprenyl)benzene-1,4-diol + Reduced acceptor + Oxygen <=> 3-Demethylubiquinol + Acceptor + H2O (R12067, EC 1.14.99.60). Catalysed by 3-demethoxyubiquinol 3-hydroxylase: ubiF (CBP12_06290).
9. 3-Demethylubiquinol => Ubiquinol. S-Adenosyl-L-methionine + 3-Demethylubiquinol <=> S-Adenosyl-L-homocysteine + Ubiquinol (R12657, EC 2.1.1.64). Catalysed by 2-polyprenyl-6-hydroxyphenyl methylase / 3-demethylubiquinone-9 3-methyltransferase: CBP12_01860.

Siroheme biosynthesis, glutamyl-tRNA => siroheme (module M00846, complete in this genome):
1. L-Glutamyl-tRNA(Glu) => (S)-4-Amino-5-oxopentanoate. Reaction R04109 (CBP12_06225), as in step 2 of module M00121.
2. (S)-4-Amino-5-oxopentanoate => 5-Aminolevulinate. Reaction R02272 (CBP12_08845), as in step 3 of module M00121.
3. 5-Aminolevulinate => Porphobilinogen. Reaction R00036 (CBP12_11545), as in step 4 of module M00121.
4. Porphobilinogen => Hydroxymethylbilane. Reaction R00084 (CBP12_10065), as in step 5 of module M00121.
5. Hydroxymethylbilane => Uroporphyrinogen III. Reaction R03165 (CBP12_10070), as in step 6 of module M00121.
6. Uroporphyrinogen III => Precorrin 2. 2 S-Adenosyl-L-methionine + Uroporphyrinogen III <=> 2 S-Adenosyl-L-homocysteine + Precorrin 2 (R03194, EC 2.1.1.107). Catalysed by uroporphyrin-III C-methyltransferase / precorrin-2 dehydrogenase / sirohydrochlorin ferrochelatase: CBP12_08945; uroporphyrin-III C-methyltransferase: CBP12_10075.
7. Precorrin 2 => Sirohydrochlorin. Precorrin 2 + NAD+ <=> Sirohydrochlorin + NADH + H+ (R03947, EC 1.3.1.76). Catalysed by uroporphyrin-III C-methyltransferase / precorrin-2 dehydrogenase / sirohydrochlorin ferrochelatase: CBP12_08945.
8. Sirohydrochlorin => Siroheme. Siroheme + 2 H+ <=> Fe2+ + Sirohydrochlorin (R02864, EC 4.99.1.4). Catalysed by uroporphyrin-III C-methyltransferase / precorrin-2 dehydrogenase / sirohydrochlorin ferrochelatase: CBP12_08945.

Ubiquinone biosynthesis, O2-independent, prokaryotes, chorismate (+ polyprenyl-PP) => ubiquinol (module M00989, complete in this genome):
1. Chorismate <=> 4-Hydroxybenzoate. Reaction R01302 (CBP12_09310), as in step 1 of module M00117.
2. 4-Hydroxybenzoate + all-trans-Polyprenyl diphosphate => 4-Hydroxy-3-polyprenylbenzoate. Reaction R05000 (CBP12_09305), as in step 2 of module M00117.
3. 4-Hydroxy-3-polyprenylbenzoate => 2-Polyprenylphenol. Reaction R04985 (CBP12_11570, CBP12_08925), as in step 3 of module M00117.
4. 2-Polyprenylphenol => 2-Polyprenyl-6-hydroxyphenol. 2-Polyprenylphenol + Prephenate + Acceptor <=> 2-Polyprenyl-6-hydroxyphenol + Phenylpyruvate + CO2 + Reduced acceptor (R13439, EC 1.97.1.15). Catalysed by 2-(all-trans-polyprenyl)phenol 6-hydroxylase (prephenate) UbiU: CBP12_03360; 2-(all-trans-polyprenyl)phenol 6-hydroxylase (prephenate) UbiV: CBP12_03365.
5. 2-Polyprenyl-6-hydroxyphenol => 2-Polyprenyl-6-methoxyphenol. Reaction R08769 (CBP12_01860), as in step 5 of module M00117.
6. 2-Polyprenyl-6-methoxyphenol => 2-Methoxy-6-all-trans-polyprenyl-1,4-benzoquinol. 2-Polyprenyl-6-methoxyphenol + Prephenate + Acceptor <=> 2-Methoxy-6-all-trans-polyprenyl-1,4-benzoquinol + Phenylpyruvate + CO2 + Reduced acceptor (R13440, EC 1.97.1.15). Catalysed by 2-(all-trans-polyprenyl)phenol 6-hydroxylase (prephenate) UbiU: CBP12_03360; 2-(all-trans-polyprenyl)phenol 6-hydroxylase (prephenate) UbiV: CBP12_03365.
7. 2-Methoxy-6-all-trans-polyprenyl-1,4-benzoquinol => 5-Methoxy-2-methyl-3-(all-trans-polyprenyl)benzene-1,4-diol. Reaction R09737 (CBP12_11510), as in step 7 of module M00117.
8. 5-Methoxy-2-methyl-3-(all-trans-polyprenyl)benzene-1,4-diol => 3-Demethylubiquinol. 5-Methoxy-2-methyl-3-(all-trans-polyprenyl)benzene-1,4-diol + Prephenate + Acceptor <=> 3-Demethylubiquinol + Phenylpyruvate + CO2 + Reduced acceptor (R13441, EC 1.97.1.15). Catalysed by 2-(all-trans-polyprenyl)phenol 6-hydroxylase (prephenate) UbiU: CBP12_03360; 2-(all-trans-polyprenyl)phenol 6-hydroxylase (prephenate) UbiV: CBP12_03365.
9. 3-Demethylubiquinol => Ubiquinol. Reaction R12657 (CBP12_01860), as in step 9 of module M00117.

Tetrahydrofolate biosynthesis, GTP => THF (module M00126, complete in this genome):
1. GTP => Formamidopyrimidine nucleoside triphosphate. GTP + H2O <=> Formamidopyrimidine nucleoside triphosphate (R00428, EC 3.5.4.16). Catalysed by GTP cyclohydrolase IA: CBP12_02270.
2. Formamidopyrimidine nucleoside triphosphate => 2,5-Diaminopyrimidine nucleoside triphosphate. Formamidopyrimidine nucleoside triphosphate + H2O <=> 2,5-Diaminopyrimidine nucleoside triphosphate + Formate (R05046, EC 3.5.4.16). Catalysed by GTP cyclohydrolase IA: CBP12_02270.
3. 2,5-Diaminopyrimidine nucleoside triphosphate <=> 2,5-Diamino-6-(5'-triphosphoryl-3',4'-trihydroxy-2'-oxopentyl)-amino-4-oxopyrimidine (R05048, EC 3.5.4.16). Catalysed by GTP cyclohydrolase IA: CBP12_02270.
4. 2,5-Diamino-6-(5'-triphosphoryl-3',4'-trihydroxy-2'-oxopentyl)-amino-4-oxopyrimidine => 7,8-Dihydroneopterin 3'-triphosphate. 7,8-Dihydroneopterin 3'-triphosphate + H2O <=> 2,5-Diamino-6-(5'-triphosphoryl-3',4'-trihydroxy-2'-oxopentyl)-amino-4-oxopyrimidine (R04639, EC 3.5.4.16). Catalysed by GTP cyclohydrolase IA: CBP12_02270.
5. 7,8-Dihydroneopterin 3'-triphosphate => Dihydroneopterin phosphate. 7,8-Dihydroneopterin 3'-triphosphate + H2O <=> Dihydroneopterin phosphate + Diphosphate (R04638, EC 3.6.1.67). Catalysed by dihydroneopterin triphosphate diphosphatase: CBP12_00895.
6. Dihydroneopterin phosphate => 7,8-Dihydroneopterin. Reaction R04621. No gene is listed for this step.
7. 7,8-Dihydroneopterin => 6-(Hydroxymethyl)-7,8-dihydropterin. 7,8-Dihydroneopterin <=> Glycolaldehyde + 6-(Hydroxymethyl)-7,8-dihydropterin (R03504, EC 4.1.2.25). Catalysed by 7,8-dihydroneopterin aldolase/epimerase/oxygenase: CBP12_08380.
8. 6-(Hydroxymethyl)-7,8-dihydropterin => 6-Hydroxymethyl-7,8-dihydropterin diphosphate. ATP + 6-(Hydroxymethyl)-7,8-dihydropterin <=> AMP + 6-Hydroxymethyl-7,8-dihydropterin diphosphate (R03503, EC 2.7.6.3). Catalysed by 2-amino-4-hydroxy-6-hydroxymethyldihydropteridine diphosphokinase: CBP12_08885.
9. From the product of step 7: 6-(Hydroxymethyl)-7,8-dihydropterin => Dihydropteroate. 6-(Hydroxymethyl)-7,8-dihydropterin + 4-Aminobenzoate <=> Dihydropteroate + H2O (R03066, EC 2.5.1.15). Catalysed by dihydropteroate synthase: CBP12_05065.
10. From the product of step 8: 6-Hydroxymethyl-7,8-dihydropterin diphosphate => Dihydropteroate. 6-Hydroxymethyl-7,8-dihydropterin diphosphate + 4-Aminobenzoate <=> Diphosphate + Dihydropteroate (R03067, EC 2.5.1.15). Catalysed by dihydropteroate synthase: CBP12_05065.
11. Dihydropteroate => Dihydrofolate. ATP + Dihydropteroate + L-Glutamate <=> ADP + Orthophosphate + Dihydrofolate (R02237, EC 6.3.2.12, 6.3.2.17). Catalysed by dihydrofolate synthase / folylpolyglutamate synthase: CBP12_04150.
12. Dihydrofolate <=> Tetrahydrofolate. Tetrahydrofolate + NAD+ <=> Dihydrofolate + NADH + H+ (R00936, EC 1.5.1.3). Catalysed by dihydrofolate reductase: CBP12_07085. Alternatively: Tetrahydrofolate + NADP+ <=> Dihydrofolate + NADPH + H+ (R00939, EC 1.5.1.3). Catalysed by dihydrofolate reductase: CBP12_07085.

Pyridoxal phosphate biosynthesis, erythrose-4P => pyridoxal-P (module M00124, complete in this genome):
1. D-Erythrose 4-phosphate <=> 4-Phospho-D-erythronate. D-Erythrose 4-phosphate + NAD+ + H2O <=> 4-Phospho-D-erythronate + NADH + H+ (R01825, EC 1.2.1.72). Catalysed by D-erythrose 4-phosphate dehydrogenase: CBP12_01215.
2. 4-Phospho-D-erythronate <=> 2-Oxo-3-hydroxy-4-phosphobutanoate. 4-Phospho-D-erythronate + NAD+ <=> 2-Oxo-3-hydroxy-4-phosphobutanoate + NADH + H+ (R04210, EC 1.1.1.290). Catalysed by erythronate-4-phosphate dehydrogenase: CBP12_04170.
3. 2-Oxo-3-hydroxy-4-phosphobutanoate <=> O-Phospho-4-hydroxy-L-threonine. O-Phospho-4-hydroxy-L-threonine + 2-Oxoglutarate <=> 2-Oxo-3-hydroxy-4-phosphobutanoate + L-Glutamate (R05085, EC 2.6.1.52). Catalysed by phosphoserine aminotransferase: CBP12_01870.
4. O-Phospho-4-hydroxy-L-threonine => 2-Amino-3-oxo-4-phosphonooxybutyrate. O-Phospho-4-hydroxy-L-threonine + NAD+ <=> 2-Amino-3-oxo-4-phosphonooxybutyrate + NADH + H+ (R05681, EC 1.1.1.262). Catalysed by 4-hydroxythreonine-4-phosphate dehydrogenase: CBP12_07065.
5. 2-Amino-3-oxo-4-phosphonooxybutyrate => 3-Amino-2-oxopropyl phosphate. 2-Amino-3-oxo-4-phosphonooxybutyrate <=> 3-Amino-2-oxopropyl phosphate + CO2 (R07406, EC 1.1.1.262). Catalysed by 4-hydroxythreonine-4-phosphate dehydrogenase: CBP12_07065.
6. 3-Amino-2-oxopropyl phosphate => Pyridoxine phosphate. 3-Amino-2-oxopropyl phosphate + 1-Deoxy-D-xylulose 5-phosphate <=> Pyridoxine phosphate + Orthophosphate + 2 H2O (R05838, EC 2.6.99.2). Catalysed by pyridoxine 5-phosphate synthase: CBP12_07950.
7. Pyridoxine phosphate => Pyridoxal phosphate. Pyridoxine phosphate + Oxygen <=> Hydrogen peroxide + Pyridoxal phosphate (R00278, EC 1.4.3.5). Catalysed by pyridoxamine 5'-phosphate oxidase: CBP12_00305.

De novo pyrimidine biosynthesis, glutamine (+ PRPP) => UMP (module M00051, complete in this genome):
1. L-Glutamine => Carbamoyl phosphate. 2 ATP + L-Glutamine + HCO3- + H2O <=> 2 ADP + Orthophosphate + L-Glutamate + Carbamoyl phosphate (R00575, EC 6.3.5.5). Catalysed by carbamoyl-phosphate synthase large subunit: carB (CBP12_04865); carbamoyl-phosphate synthase small subunit: CBP12_04870.
2. Carbamoyl phosphate => N-Carbamoyl-L-aspartate. Carbamoyl phosphate + L-Aspartate <=> Orthophosphate + N-Carbamoyl-L-aspartate (R01397, EC 2.1.3.2). Catalysed by aspartate carbamoyltransferase catalytic subunit: CBP12_07610; aspartate carbamoyltransferase regulatory subunit: CBP12_07615.
3. N-Carbamoyl-L-aspartate => (S)-Dihydroorotate. (S)-Dihydroorotate + H2O <=> N-Carbamoyl-L-aspartate (R01993, EC 3.5.2.3). Catalysed by dihydroorotase: CBP12_10320.
4. (S)-Dihydroorotate => Orotate. (S)-Dihydroorotate + Quinone <=> Orotate + Hydroquinone (R01868, EC 1.3.5.2). Catalysed by dihydroorotate dehydrogenase: CBP12_03570.
5. Orotate + 5-Phospho-alpha-D-ribose 1-diphosphate => Orotidine 5'-phosphate. Orotidine 5'-phosphate + Diphosphate <=> Orotate + 5-Phospho-alpha-D-ribose 1-diphosphate (R01870, EC 2.4.2.10). Catalysed by orotate phosphoribosyltransferase: CBP12_09485.
6. Orotidine 5'-phosphate => UMP. Orotidine 5'-phosphate <=> UMP + CO2 (R00965, EC 4.1.1.23). Catalysed by orotidine-5'-phosphate decarboxylase: CBP12_02375.

Pyrimidine ribonucleotide biosynthesis, UMP => UDP/UTP,CDP/CTP (module M00052, complete in this genome):
1. UMP <=> UDP. ATP + UMP <=> ADP + UDP (R00158, EC 2.7.4.22). Catalysed by uridylate kinase: CBP12_00620.
2. UDP <=> UTP. ATP + UDP <=> ADP + UTP (R00156, EC 2.7.4.6). Catalysed by nucleoside-diphosphate kinase: CBP12_00140.
3. UTP => CTP. ATP + UTP + Ammonia <=> ADP + Orthophosphate + CTP (R00571, EC 6.3.4.2). Catalysed by CTP synthase: pyrG (CBP12_12705). Alternatively: ATP + UTP + L-Glutamine + H2O <=> ADP + Orthophosphate + CTP + L-Glutamate (R00573, EC 6.3.4.2). Catalysed by CTP synthase: pyrG.
4. CTP <=> CDP. ATP + CDP <=> ADP + CTP (R00570, EC 2.7.4.6). Catalysed by nucleoside-diphosphate kinase: CBP12_00140.

NAD biosynthesis, aspartate => quinolinate => NAD (module M00115, complete in this genome):
1. L-Aspartate => Iminoaspartate. L-Aspartate + Oxygen <=> Iminoaspartate + Hydrogen peroxide (R00481, EC 1.4.3.16). Catalysed by L-aspartate oxidase: CBP12_08000.
2. Iminoaspartate => Quinolinate. Quinolinate + 2 H2O + Orthophosphate <=> Iminoaspartate + Glycerone phosphate (R04292, EC 2.5.1.72). Catalysed by quinolinate synthase: CBP12_01010.
3. Quinolinate => Nicotinate D-ribonucleotide. Nicotinate D-ribonucleotide + Diphosphate + CO2 <=> Quinolinate + 5-Phospho-alpha-D-ribose 1-diphosphate (R03348, EC 2.4.2.19). Catalysed by nicotinate-nucleotide pyrophosphorylase (carboxylating): CBP12_12585.
4. Nicotinate D-ribonucleotide => Deamino-NAD+. ATP + Nicotinate D-ribonucleotide <=> Diphosphate + Deamino-NAD+ (R03005, EC 2.7.7.18). Catalysed by nicotinate-nucleotide adenylyltransferase: CBP12_06340.
5. Deamino-NAD+ => NAD+. ATP + Deamino-NAD+ + L-Glutamine + H2O <=> AMP + Diphosphate + NAD+ + L-Glutamate (R00257, EC 6.3.5.1). Catalysed by NAD+ synthase (glutamine-hydrolysing): CBP12_07770.

Pantothenate biosynthesis, valine/L-aspartate => pantothenate (module M00119, complete in this genome):
1. L-Valine <=> 3-Methyl-2-oxobutanoic acid. L-Valine + 2-Oxoglutarate <=> 3-Methyl-2-oxobutanoic acid + L-Glutamate (R01214, EC 2.6.1.42). Catalysed by branched-chain amino acid aminotransferase: CBP12_06785.
2. 3-Methyl-2-oxobutanoic acid => 2-Dehydropantoate. 5,10-Methylenetetrahydrofolate + 3-Methyl-2-oxobutanoic acid + H2O <=> Tetrahydrofolate + 2-Dehydropantoate (R01226, EC 2.1.2.11). Catalysed by 3-methyl-2-oxobutanoate hydroxymethyltransferase: CBP12_08890.
3. 2-Dehydropantoate => (R)-Pantoate. (R)-Pantoate + NADP+ <=> 2-Dehydropantoate + NADPH + H+ (R02472, EC 1.1.1.169). Catalysed by 2-dehydropantoate 2-reductase: CBP12_06575.
4. New starting compound: L-Aspartate => beta-Alanine. L-Aspartate <=> beta-Alanine + CO2 (R00489, EC 4.1.1.11). Catalysed by aspartate 1-decarboxylase: CBP12_08900.
5. (R)-Pantoate + beta-Alanine => Pantothenate. ATP + (R)-Pantoate + beta-Alanine <=> AMP + Diphosphate + Pantothenate (R02473, EC 6.3.2.1). Catalysed by pantoate--beta-alanine ligase: CBP12_08895.

Coenzyme A biosynthesis, pantothenate => CoA (module M00120, complete in this genome):
1. Pantothenate => D-4'-Phosphopantothenate. ATP + Pantothenate <=> ADP + D-4'-Phosphopantothenate (R03018, EC 2.7.1.33). Catalysed by type I pantothenate kinase: CBP12_09035.
